De Novo Triacylglycerol Biosynthesis TG(19:0/20:0/22:0) (SMP0026242, PW027117)

Organism: Homo sapiens
Category: Metabolic

Description
A triglyceride (TG, triacylglycerol, TAG, or triacylglyceride) is an ester derived from glycerol and three fatty acids. Triglycerides are the main constituents of body fat in humans and other animals, as well as vegetable fat. They are also present in the blood to enable the bidirectional transference of adipose fat and blood glucose from the liver, and are a major component of human skin oils. (Wikipedia) De novo biosynthesis of triglycerides is also known as the phosphatidic acid pathway, and it is mainly associated with the liver and adipose tissue. All membrane-localized enzymes are coloured dark green in the image. First, dihydroxyacetone phosphate (or glycerone phosphate) from glycolysis is used by the cytosolic enzyme glycerol-3-phosphate dehydrogenase [NAD(+)] to synthesize sn-glycerol 3-phosphate. Second, the mitochondrial outer membrane enzyme glycerol-3-phosphate acyltransferase esterifies an acyl-group to the sn-1 position of sn-glycerol 3-phosphate to form 1-acyl-sn-glycerol 3-phosphate (lysophosphatidic acid or LPA). The next three steps are localized to the endoplasmic reticulum membrane. The enzyme 1-acyl-sn-glycerol-3-phosphate acyltransferase converts LPA into phosphatidic acid (1,2-diacyl-sn-glycerol 3-phosphate) by esterifying an acyl-group to the sn-2 position of the glycerol backbone. Next, magnesium-dependent phosphatidate phosphatase catalyzes the conversion of phosphatidic acid into diacylglycerol. Last, the enzyme diacylglycerol O-acyltransferase synthesizes triacylglycerol from diacylglycerol and a fatty acyl-CoA.

Reactions and transport
1. NADH + Dihydroxyacetone phosphate + Hydrogen Ion => NAD + Glycerol 3-phosphate; enzyme: Glycerol-3-phosphate dehydrogenase [NAD(+)], cytoplasmic (GPD1)
2. Nonadecanoyl-CoA + Glycerol 3-phosphate => Coenzyme A + LPA(19:0/0:0); enzyme: Glycerol-3-phosphate acyltransferase 1, mitochondrial (GPAM)
3. Eicosanoyl-CoA + LPA(19:0/0:0) => Coenzyme A + PA(19:0/20:0); enzyme: 1-acyl-sn-glycerol-3-phosphate acyltransferase alpha (AGPAT1)
4. PA(19:0/20:0) + Water => DG(19:0/20:0/0:0) + Phosphate; enzyme: Phosphatidate phosphatase LPIN1 (LPIN1)
5. DG(19:0/20:0/0:0) + Docosanoyl-CoA => Coenzyme A + TG(19:0/20:0/22:0); enzyme: Diacylglycerol O-acyltransferase 1 (DGAT1)

Linked pathways
Glycolysis via Dihydroxyacetone phosphate

Proteins
Glycerol-3-phosphate acyltransferase 1, mitochondrial (GPAM, Q9HCL2); Glycerol-3-phosphate dehydrogenase [NAD(+)], cytoplasmic (GPD1, P21695); 1-acyl-sn-glycerol-3-phosphate acyltransferase alpha (AGPAT1, Q99943); Diacylglycerol O-acyltransferase 1 (DGAT1, O75907); Phosphatidate phosphatase LPIN1 (LPIN1, Q14693)

Metabolites
Coenzyme A; DG(19:0/20:0/0:0); Dihydroxyacetone phosphate; Docosanoyl-CoA; Eicosanoyl-CoA; Glycerol 3-phosphate; Hydrogen Ion; LPA(19:0/0:0); NAD; NADH; Nonadecanoyl-CoA; PA(19:0/20:0); Phosphate; TG(19:0/20:0/22:0); Water

References
PMID 18238778, PMID 21873652, PMID 16214399, PMID 8944226, PMID 24549054, PMID 7772607, PMID 14702039, PMID 17974005